SRR9274673.asm1 (Gibbons-Lab/2021_microbiome_course_data): TCA cycle
Organism: an organism or community that the file does not name
5 reactions and 9 genes.
The model file names no subsystems; reactions are grouped by the subsystem or pathway that their identifiers have in BiGG, VMH, KEGG or MetaCyc, so a group may be only a fragment of its pathway.

reaction | equation | compartment | EC | gene rule | PMID
FRD5 | Fumarate + Menaquinol 6 -> Menaquinone 6 + Succinate | cytosol | 1.3.99.1 | - | -
2-oxoglutarate synthase (rev) | 2-Oxoglutarate + Coenzyme A + Oxidized ferredoxin -> H+ + CO2 + Reduced ferredoxin + Succinyl-CoA | cytosol | 1.2.7.3 | k141_200_110 and k141_200_111 | -
Pyruvate carboxylase | ATP + Bicarbonate + Pyruvate -> ADP + H+ + Oxaloacetate + Phosphate | cytosol | 6.4.1.1 | k141_123_109 or k141_161_17 or k141_67_27 or k141_67_28 or (k141_161_17 and k141_67_27) | -
Pyruvate dehydrogenase (dihydrolipoamide dehydrogenase) reversible | Dihydrolipoamide + Nicotinamide adenine dinucleotide -> H+ + Lipoamide + Nicotinamide adenine dinucleotide - reduced | cytosol | 1.8.1.4 | k141_38_66 or k141_49_50 or k141_75_39 | -
Oxoglutarate dehydrogenase (lipoamide) | 2-Oxoglutarate + H+ + Lipoamide <-> CO2 + S Succinyldihydrolipoamide | cytosol | 1.2.4.2 | - | -